One subsystem of Lactobacillus rapi DSM 19907 = JCM 15042 (Tjmoutinho/Lactobacillus), a genome-scale metabolic model of Lentilactobacillus rapi DSM 19907 = JCM 15042: 4 reactions and 4 genes.
The model file names no subsystems; reactions are grouped by the subsystem or pathway that their identifiers have in BiGG, VMH, KEGG or MetaCyc, so a group may be only a fragment of its pathway.

1. rxn03366, EC 1.2.1.-
   H2O + NADP + 5-(2'-Formylethyl)-4,6-dihydroxypicolinate ⇌ NADPH + 2 H+ + 5-(2'-Carboxyethyl)-4,6-dihydroxypicolinate  (cytosol)
   Genes: 1423795_._4_._peg_._2259

2. rxn03365, EC 1.2.1.-
   H2O + NAD + 5-(2'-Formylethyl)-4,6-dihydroxypicolinate ⇌ NADH + 2 H+ + 5-(2'-Carboxyethyl)-4,6-dihydroxypicolinate  (cytosol)
   Genes: 1423795_._4_._peg_._2259

3. 2-oxoadipate dehydrogenase complex, EC 1.2.4.2, 1.8.1.4, 2.3.1.61
   NAD + CoA + H+ + 2-Oxoadipate ⇌ NADH + CO2 + Glutaryl-CoA  (cytosol)
   Genes: 1423795_._4_._peg_._3143 or 1423795_._4_._peg_._3145

4. Indole-3-acetamide amidohydrolase, EC 3.5.1.4
   H2O + Indole-3-acetamide → NH3 + Indoleacetate  (cytosol)
   Genes: 1423795_._4_._peg_._3631

Genes: 1423795_._4_._peg_._2259, 1423795_._4_._peg_._3143, 1423795_._4_._peg_._3145, 1423795_._4_._peg_._3631

Subsystem: Tryptophan metabolism